Fatty acid elongation in Ligilactobacillus salivarius
Subsystem of Lactobacillus salivarius strain CCuG38008 (Tjmoutinho/Lactobacillus), a genome-scale metabolic model of Ligilactobacillus salivarius. It holds 7 reactions and 1 gene.
The model file names no subsystems; reactions are grouped by the subsystem or pathway that their identifiers have in BiGG, VMH, KEGG or MetaCyc, so a group may be only a fragment of its pathway.

1. (S)-3-Hydroxyhexadecanoyl-CoA:NAD+ oxidoreductase (rxn03239_c), EC 1.1.1.211, 1.1.1.35
   NAD + (S)-3-Hydroxyhexadecanoyl-CoA <=> NADH + H+ + 3-Oxopalmitoyl-CoA  (cytosol)
   Genes: 1624__SBML_DOTASBML_DOT__peg_._1884 or 1624__SBML_DOTASBML_DOT__peg_._1884

2. (S)-3-Hydroxytetradecanoyl-CoA:NAD+ oxidoreductase (rxn06777_c), EC 1.1.1.211, 1.1.1.35
   NAD + (S)-3-Hydroxytetradecanoyl-CoA <=> NADH + H+ + 3-Oxotetradecanoyl-CoA  (cytosol)
   Genes: 1624__SBML_DOTASBML_DOT__peg_._1884 or 1624__SBML_DOTASBML_DOT__peg_._1884

3. (S)-Hydroxydecanoyl-CoA:NAD+ oxidoreductase (rxn03244_c), EC 1.1.1.211, 1.1.1.35
   NAD + (S)-Hydroxydecanoyl-CoA <=> NADH + H+ + 3-Oxodecanoyl-CoA  (cytosol)
   Genes: 1624__SBML_DOTASBML_DOT__peg_._1884 or 1624__SBML_DOTASBML_DOT__peg_._1884

4. (3S)-3-Hydroxyacyl-CoA:NAD+ oxidoreductase (rxn06037_c), EC 1.1.1.-, 1.1.1.211, 1.1.1.35
   NAD + (S)-3-Hydroxyacyl-CoA <=> NADH + H+ + 3-Oxoacyl-CoA  (cytosol)
   Genes: 1624__SBML_DOTASBML_DOT__peg_._1884

5. (S)-Hydroxyhexanoyl-CoA:NAD+ oxidoreductase (rxn03249_c), EC 1.1.1.211, 1.1.1.35
   NAD + (S)-Hydroxyhexanoyl-CoA <=> NADH + H+ + 3-Oxohexanoyl-CoA  (cytosol)
   Genes: 1624__SBML_DOTASBML_DOT__peg_._1884 or 1624__SBML_DOTASBML_DOT__peg_._1884

6. (S)-3-Hydroxydodecanoyl-CoA:NAD+ oxidoreductase (rxn03242_c), EC 1.1.1.211, 1.1.1.35
   NAD + (S)-3-Hydroxydodecanoyl-CoA <=> NADH + H+ + 3-Oxododecanoyl-CoA  (cytosol)
   Genes: 1624__SBML_DOTASBML_DOT__peg_._1884 or 1624__SBML_DOTASBML_DOT__peg_._1884

7. (S)-Hydroxyoctanoyl-CoA:NAD+ oxidoreductase (rxn03246_c), EC 1.1.1.211, 1.1.1.35
   NAD + (S)-Hydroxyoctanoyl-CoA <=> NADH + H+ + 3-Oxooctanoyl-CoA  (cytosol)
   Genes: 1624__SBML_DOTASBML_DOT__peg_._1884 or 1624__SBML_DOTASBML_DOT__peg_._1884